One subsystem of output_orthofinder_from_HS (PaulineGHG/aucomana), a genome-scale metabolic model of an organism or community that the file does not name: 4 reactions and 3 genes.

reaction | equation | compartment | EC | gene rule | PMID
phosphoribosylaminoimidazolecarboxamide formyltransferase/IMP cyclohydrolase | IMP + H2O <-> 5-formamido-1-(5-phospho-D-ribosyl)-imidazole-4-carboxamide | cytosol | - | ECIAI1_4221 | -
phosphoribosylaminoimidazolecarboxamide formyltransferase/IMP cyclohydrolase | an N10-formyltetrahydrofolate + 5-amino-1-(5-phospho-D-ribosyl)imidazole-4-carboxamide <-> a tetrahydrofolate + 5-formamido-1-(5-phospho-D-ribosyl)-imidazole-4-carboxamide | cytosol | - | ECIAI1_4221 | -
phosphoribosylaminoimidazole-succinocarboxamide synthase | ATP + L-aspartate + 5-amino-1-(5-phospho-D-ribosyl)imidazole-4-carboxylate -> H+ + ADP + phosphate + 5'-phosphoribosyl-4-(N-succinocarboxamide)-5-aminoimidazole | cytosol | - | ECIAI1_2527 | -
adenylosuccinate lyase | 5'-phosphoribosyl-4-(N-succinocarboxamide)-5-aminoimidazole <-> 5-amino-1-(5-phospho-D-ribosyl)imidazole-4-carboxamide + fumarate | cytosol | - | ECIAI1_1169 | -

Subsystem: inosine-5'-phosphate biosynthesis I